Cysteine and methionine metabolism in Ligilactobacillus salivarius
Subsystem of Lactobacillus salivarius strain KLF007 (Tjmoutinho/Lactobacillus), a genome-scale metabolic model of Ligilactobacillus salivarius. It holds 12 reactions and 12 genes.
The model file names no subsystems; reactions are grouped by the subsystem or pathway that their identifiers have in BiGG, VMH, KEGG or MetaCyc, so a group may be only a fragment of its pathway.

- H2O + 5-Methylthioadenosine ⇌ Adenine + 5-Methylthio-D-ribose in the cytosol. Methylthioadenosine methylthioribohydrolase (EC 3.2.2.16, 3.2.2.9), encoded by 1624__SBML_DOT[SBML_DOT__peg_._1618 and 1624__SBML_DOT[SBML_DOT__peg_._1618.
- H2O + S-Adenosyl-homocysteine ⇌ Adenine + S-Ribosylhomocysteine in the cytosol. S-Adenosyl-L-homocysteine homocysteinylribohydrolase (EC 3.2.2.9), encoded by 1624__SBML_DOT[SBML_DOT__peg_._1618 and 1624__SBML_DOT[SBML_DOT__peg_._1618.
- H2S2O3 + O-Acetyl-L-homoserine + trdrd → Acetate + H+ + Sulfite + Homocysteine + trdox in the cytosol. O-acetyl-L-homoserine acetate-lyase (L-homocysteine forming), encoded by 1624__SBML_DOT[SBML_DOT__peg_._1805.
- S-Adenosyl-L-methionine + Homocysteine → S-Adenosyl-homocysteine + L-Methionine + H+ in the cytosol. S-Adenosyl-L-methionine:L-homocysteine S-methyltransferase (EC 2.1.1.10), encoded by 1624__SBML_DOT[SBML_DOT__peg_._2013.
- H2O + ATP + L-Methionine → Phosphate + PPi + S-Adenosyl-L-methionine + H+ in the cytosol. ATP:L-methionine S-adenosyltransferase (EC 2.5.1.6), encoded by 1624__SBML_DOT[SBML_DOT__peg_._918.
- L-Glutamate + 4-methylthio 2-oxobutyrate ⇌ 2-Oxoglutarate + L-Methionine in the cytosol. 2-keto-4-methylthiobutyrate transamination (EC 2.6.1.5, 2.6.1.57), encoded by 1624__SBML_DOT[SBML_DOT__peg_._2235.
- NAD + 3-Mercaptolactate ⇌ NADH + H+ + Mercaptopyruvate in the cytosol. 3-Mercaptolactate:NAD+ oxidoreductase (EC 1.1.1.27), encoded by 1624__SBML_DOT[SBML_DOT__peg_._1423 or 1624__SBML_DOT[SBML_DOT__peg_._1479 or 1624__SBML_DOT[SBML_DOT__peg_._253.
- Succinyl-CoA + L-Homoserine → CoA + O-Succinyl-L-homoserine in the cytosol. Succinyl-CoA:L-homoserine O-succinyltransferase (EC 2.3.1.46), encoded by 1624__SBML_DOT[SBML_DOT__peg_._1798 or 1624__SBML_DOT[SBML_DOT__peg_._1806.
- H2S + O-Succinyl-L-homoserine → Succinate + Homocysteine in the cytosol. O4-succinyl-L-homoserine:hydrogen sulfide S-(3-amino-3-carboxypropyl)transferase (EC 2.5.1.-, 2.5.1.48), encoded by 1624__SBML_DOT[SBML_DOT__peg_._1805.
- H2S + O-Acetyl-L-serine → Acetate + L-Cysteine in the cytosol. O3-acetyl-L-serine:hydrogen-sulfide 2-amino-2-carboxyethyltransferase (EC 2.5.1.47, 2.5.1.65), encoded by 1624__SBML_DOT[SBML_DOT__peg_._1799.
- H2O + L-Cysteine → NH3 + Pyruvate + H+ + H2S in the cytosol. L-Cysteine hydrogen-sulfide-lyase (deaminating; pyruvate-forming) (EC 4.1.99.1, 4.4.1.1, 4.4.1.28), encoded by 1624__SBML_DOT[SBML_DOT__peg_._320.
- H2S + O-Acetyl-L-homoserine → Acetate + Homocysteine in the cytosol. O-acetyl-L-homoserine:hydrogen sulfide S-(3-amino-3-carboxypropyl)transferase (EC 2.5.1.49, 4.2.99.10), encoded by 1624__SBML_DOT[SBML_DOT__peg_._1805.